# Sulfur relay system - Bifidobacterium dentium JCM 1195 = DSM 20436
KEGG pathway bdn04122
Organism: Bifidobacterium dentium JCM 1195 = DSM 20436 (Prokaryotes > Bacteria > Actinomycetota > Bifidobacterium)
Derived from the reference map by orthology, which does not show that the pathway is active here.
Class: Genetic Information Processing > Folding, sorting and degradation

[Interactions and regulation (reference wiring, genes placed by orthology)]
BBDE_0139 [thiS] activates BBDE_0138 [thiF].

[Genes]
BBDE_0139: conserved hypothetical protein [K03154]
BBDE_0138: thiamine biosynthesis protein [K03148; EC 2.7.7.73]
